One subsystem of SRR9274903.asm1 (Gibbons-Lab/2021_microbiome_course_data), a genome-scale metabolic model of an organism or community that the file does not name: 15 reactions and 12 genes.
The model file names no subsystems; reactions are grouped by the subsystem or pathway that their identifiers have in BiGG, VMH, KEGG or MetaCyc, so a group may be only a fragment of its pathway.

1. Acetyl-CoA carboxylase, EC 6.4.1.2
   Acetyl-CoA + ATP + Bicarbonate → ADP + H+ + Malonyl CoA + Phosphate  (cytosol)
   Genes: k141_1102_8 or k141_331_87 or k141_331_89 or k141_766_61 or (k141_1102_6 and k141_1102_8) or (k141_1102_7 and k141_331_89) or (k141_1102_8 and k141_331_87) or (k141_1102_8 and k141_688_34)

2. Malonyl-CoA-ACP transacylase, EC 2.3.1.-, 2.3.1.0, 2.3.1.39, 2.3.1.85, 2.3.1.86
   Acyl carrier protein + Malonyl CoA ⇌ CoA + Malonyl-[acyl-carrier protein]  (cytosol)
   Genes: k141_462_47 or (k141_243_16 and k141_462_47)

3. Acyl-CoA dehydrogenase (hexanoyl-CoA), EC 1.3.99.3
   FAD + Hexanoyl-CoA (n-C6:0CoA) ⇌ FADH2 + Trans-Hex-2-enoyl-CoA  (cytosol)
   Genes: k141_765_26

4. Acyl-CoA dehydrogenase (octanoyl-CoA), EC 1.3.3.6, 1.3.8.7, 1.3.8.8, 1.3.99.-, 1.3.99.3
   FAD + Octanoyl-CoA (n-C8:0CoA) ⇌ FADH2 + Trans-Oct-2-enoyl-CoA  (cytosol)
   Genes: k141_765_26

5. Acyl-CoA dehydrogenase (decanoyl-CoA), EC 1.3.99.3
   Decanoyl-CoA (n-C10:0CoA) + FAD ⇌ Trans-Dec-2-enoyl-CoA + FADH2  (cytosol)
   Genes: k141_765_26

6. Acyl-CoA dehydrogenase (dodecanoyl-CoA), EC 1.3.3.6, 1.3.8.7, 1.3.8.8, 1.3.99.-, 1.3.99.3
   Dodecanoyl-CoA (n-C12:0CoA) + FAD ⇌ Trans-Dodec-2-enoyl-CoA + FADH2  (cytosol)
   Genes: k141_765_26

7. Acyl-CoA dehydrogenase (tetradecanoyl-CoA), EC 1.3.3.6, 1.3.8.7, 1.3.8.8, 1.3.8.9, 1.3.99.-, 1.3.99.3
   FAD + Tetradecanoyl-CoA (n-C14:0CoA) ⇌ FADH2 + Trans-Tetradec-2-enoyl-CoA  (cytosol)
   Genes: k141_765_26

8. 3-cis-2-trans-enoyl-CoA isomerase, EC 5.3.3.8
   Tetradecenoyl-CoA (n-C14:1CoA) ⇌ Trans-Tetradec-2-enoyl-CoA  (cytosol)

9. Acyl-CoA dehydrogenase (hexadecanoyl-CoA), EC 1.3.3.6, 1.3.8.7, 1.3.8.8, 1.3.8.9, 1.3.99.-, 1.3.99.3
   FAD + Palmitoyl-CoA (n-C16:0CoA) ⇌ FADH2 + Trans-Hexadec-2-enoyl-CoA  (cytosol)
   Genes: k141_765_26

10. Acyl-CoA dehydrogenase (octadecanoyl-CoA)
   FAD + Stearoyl-CoA (n-C18:0CoA) ⇌ FADH2 + Trans-Octadec-2-enoyl-CoA  (cytosol)
   Genes: k141_765_26

11. Acetyl-CoA C-acyltransferase (3-oxovaleryl-CoA)
   Acetyl-CoA + Propanoyl-CoA ⇌ 3-Ocopentanoyl-CoA + CoA  (cytosol)

12. 3-hydroxyacyl-CoA dehydrogenase (3-hydroxyacyl-CoA dehydrogenase (3-oxovaleryl-CoA))
   3-Ocopentanoyl-CoA + H+ + NADH ⇌ 3-Hydroxypentoyl-CoA + NAD+  (cytosol)

13. Acetyl-CoA C-acyltransferase (butanoyl-CoA) (r), EC 2.3.1.16, 2.3.1.9
   Acetyl-CoA + Butanoyl-CoA ⇌ 3-Oxohexanoyl-CoA + CoA  (cytosol)

14. Acyl-CoA dehydrogenase (butanoyl-CoA), EC 1.3.3.6, 1.3.8.1, 1.3.8.7, 1.3.99.-, 1.3.99.3
   Butanoyl-CoA + FAD → Crotonoyl-CoA + FADH2  (cytosol)
   Genes: k141_765_26

15. Acyl-CoA dehydrogenase (butanoyl-CoA)
   Crotonoyl-CoA + FADH2 → Butanoyl-CoA + FAD  (cytosol)
   Genes: k141_765_23 or k141_765_24 or k141_765_26

Genes: k141_1102_8, k141_331_87, k141_331_89, k141_766_61, k141_1102_6, k141_1102_7, k141_688_34, k141_765_26, k141_765_23, k141_765_24, k141_462_47, k141_243_16

Subsystem: Membrane Lipid Metabolism